Cardiolipin Biosynthesis CL(18:2(9Z,12Z)/20:3(11Z,14Z,17Z)/18:2(9Z,12Z)/18:2(9Z,12Z)) (PW338077)

Organism: Mus musculus
Category: Metabolic
Propagated by homology from PW249861

Description
Cardiolipin (CL) is an important component of the inner mitochondrial membrane where it constitutes about 20% of the total lipid composition. It is essential for the optimal function of numerous enzymes that are involved in mitochondrial energy metabolism (Wikipedia). Cardiolipin biosynthesis occurs mainly in the mitochondria, but there also exists an alternative synthesis route for CDP-diacylglycerol that takes place in the endoplasmic reticulum. This second route may supplement this pathway. All membrane-localized enzymes are coloured dark green in the image. First, dihydroxyacetone phosphate (or glycerone phosphate) from glycolysis is used by the cytosolic enzyme glycerol-3-phosphate dehydrogenase [NAD(+)] to synthesize sn-glycerol 3-phosphate. Second, the mitochondrial outer membrane enzyme glycerol-3-phosphate acyltransferase esterifies an acyl-group to the sn-1 position of sn-glycerol 3-phosphate to form 1-acyl-sn-glycerol 3-phosphate (lysophosphatidic acid or LPA). Third, the enzyme 1-acyl-sn-glycerol-3-phosphate acyltransferase converts LPA into phosphatidic acid (PA or 1,2-diacyl-sn-glycerol 3-phosphate) by esterifying an acyl-group to the sn-2 position of the glycerol backbone. PA is then transferred to the inner mitochondrial membrane to continue cardiolipin synthesis. Fourth, magnesium-dependent phosphatidate cytidylyltransferase catalyzes the conversion of PA into CDP-diacylglycerol. Fifth, CDP-diacylglycerol--glycerol-3-phosphate 3-phosphatidyltransferase synthesizes phosphatidylglycerophosphate (PGP). Sixth, phosphatidylglycerophosphatase and protein-tyrosine phosphatase dephosphorylates PGP to form phosphatidylglycerol (PG). Last, cardiolipin synthase catalyzes the synthesis of cardiolipin by transferring a phosphatidyl group from a second CDP-diacylglycerol to PG. It requires a divalent metal cation cofactor.

Proteins
Glycerol-3-phosphate dehydrogenase [NAD(+)], cytoplasmic (Gpd1, P13707); Glycerol-3-phosphate dehydrogenase [NAD(+)], cytoplasmic (Gpd1, Q5DTS5); 1-Acyl-sn-glycerol-3-phosphate acyltransferase epsilon (Agpat5, Q9D1E8); 1-acyl-sn-glycerol-3-phosphate acyltransferase epsilon (Agpat5, Q8CGN6); Phosphatidate cytidylyltransferase 2 (Cds2, Q99L43); Phosphatidate cytidylyltransferase 2 (Cds2, Q6NSU1); CDP-diacylglycerol--glycerol-3-phosphate 3-phosphatidyltransferase, mitochondrial (Pgs1, Q8BHF7); CDP-diacylglycerol--glycerol-3-phosphate 3-phosphatidyltransferase, mitochondrial (Pgs1, Q8R4R7); Phosphatidylglycerophosphatase and protein-tyrosine phosphatase 1 (Ptpmt1, Q66GT5); Phosphatidylglycerophosphatase and protein-tyrosine phosphatase 1 (Ptpmt1, Q9D622); Glycerol-3-phosphate acyltransferase; Cardiolipin synthase

Genes in the diagram
Gpam, Crls1

Metabolites
CDP-DG(18:2(9Z,12Z)/18:2(9Z,12Z)); Coenzyme A; Cytidine monophosphate; Cytidine triphosphate; Dihydroxyacetone phosphate; Eicosatrienoyl-CoA; Glycerol 3-phosphate; Hydrogen Ion; Linoleoyl-CoA; LysoPA(18:2(9Z,12Z)/0:0); NAD; NADH; PG(16:0/16:0); Phosphate; Pyrophosphate; Water

Reactions among these elements
1. Dihydroxyacetone phosphate + NADH => Glycerol 3-phosphate + NAD; enzyme: Glycerol-3-phosphate dehydrogenase [NAD(+)], cytoplasmic (Gpd1)
2. Linoleoyl-CoA + Glycerol 3-phosphate => Coenzyme A + LysoPA(18:2(9Z,12Z)/0:0); enzyme: Glycerol-3-phosphate acyltransferase (Gpam), glycerol-3-phosphate acyltransferase